# Sulfur relay system - Staphylococcus aureus subsp. aureus SA268 (CA-MRSA)
KEGG pathway saug04122
Organism: Staphylococcus aureus subsp. aureus SA268 (CA-MRSA) (Prokaryotes > Bacteria > Bacilli > Staphylococcus)
The steps and any description are KEGG's general ones. This genome's genes are matched to them by orthology.
Class: Genetic Information Processing > Folding, sorting and degradation

Interactions and regulation (reference wiring, genes placed by orthology):
* moaD binds moeB.
* moaD activates moaE.
* SA268_1579 [iscS]/SA268_1664 [iscS] activates moeB.
* SA268_1579 [iscS]/SA268_1664 [iscS] activates thiI.

Genes:
* SA268_1579: putative cysteine desulfurase [K04487; EC 2.8.1.7]
* SA268_1664: aminotransferase class-V protein [K04487; EC 2.8.1.7]
* SA268_1578: hypothetical protein [K00566; EC 2.8.1.13]
* moaE (SA268_2172): putative molybdopterin-synthase large subunit [K03635; EC 2.8.1.12]
* moaA (SA268_2169): putative molybdenum cofactor biosynthesis protein A [K03639; EC 4.1.99.22]
* moaD (SA268_2171): putative molybdopterin-synthase small subunit [K03636]
* moeB (SA268_2177): putative molybdopterin synthase sulfurylase [K21029; EC 2.7.7.80]
* moaC (SA268_2175): putative molybdenum cofactor biosynthesis protein C [K03637; EC 4.6.1.17]
* moaB (SA268_2176): putative molybdenum cofactor biosynthesis protein B [K03638; EC 2.7.7.75]
* thiI (SA268_1663): putative thiamine biosynthesis protein [K03151; EC 2.8.1.4]
